One subsystem of agita_genomic (mishakula-group/Dechloromonas_agitata_GSM), a genome-scale metabolic model of an organism or community that the file does not name: 6 reactions and 3 genes.

1. GTP 7,8-8,9-dihydrolase, EC 3.5.4.16
   H2O-c0 + GTP-c0 → 2 H+-c0 + Formate-c0 + 7,8-Dihydroneopterin 3'-triphosphate-c0  (cytosol)
   Genes: NZ_KI912532_1_3434275_3435048 or NZ_KI912532_1_389868_389116

2. 2-amino-4-hydroxy-6-(erythro-1,2,3-trihydroxypropyl) dihydropteridine triphosphate lyase, EC 4.2.3.12, 4.6.1.10
   7,8-Dihydroneopterin 3'-triphosphate-c0 ⇌ Triphosphate-c0 + 6-Pyruvoyltetrahydropterin-c0  (cytosol)
   Genes: NZ_KI912532_1_111820_112251

3. formamidopyrimidine nucleoside triphosphate amidohydrolase, EC 3.5.4.16
   H2O-c0 + Formamidopyrimidine nucleoside triphosphate-c0 ⇌ H+-c0 + Formate-c0 + 2,5-Diaminopyrimidine nucleoside triphosphate-c0  (cytosol)
   Genes: NZ_KI912532_1_3434275_3435048 or NZ_KI912532_1_389868_389116

4. 2,5-Diaminopyrimidine nucleoside triphosphate mutase, EC 3.5.4.16
   2,5-Diaminopyrimidine nucleoside triphosphate-c0 ⇌ 2,5-Diamino-6-(5'-triphosphoryl-3',4'-trihydroxy-2'-oxopentyl)- amino-4-oxopyrimidine-c0  (cytosol)
   Genes: NZ_KI912532_1_3434275_3435048 or NZ_KI912532_1_389868_389116

5. 2-Amino-4-hydroxy-6-(erythro-1,2,3-trihydroxypropyl) dihydropteridine triphosphate hydrolase, EC 3.5.4.16
   2,5-Diamino-6-(5'-triphosphoryl-3',4'-trihydroxy-2'-oxopentyl)- amino-4-oxopyrimidine-c0 → H2O-c0 + 7,8-Dihydroneopterin 3'-triphosphate-c0  (cytosol)
   Genes: NZ_KI912532_1_3434275_3435048 or NZ_KI912532_1_389868_389116

6. GTP 8,9-hydrolase, EC 3.5.4.16
   H2O-c0 + GTP-c0 → H+-c0 + Formamidopyrimidine nucleoside triphosphate-c0  (cytosol)
   Genes: NZ_KI912532_1_3434275_3435048 or NZ_KI912532_1_389868_389116

Genes: NZ_KI912532_1_3434275_3435048, NZ_KI912532_1_389868_389116, NZ_KI912532_1_111820_112251

Subsystem: erythro-tetrahydrobiopterin biosynthesis I